phenylethylamine degradation I in an organism or community that the file does not name
Subsystem of BY (cumbof/muODE), a genome-scale metabolic model of an organism or community that the file does not name. It holds 18 reactions and 1 gene.

1. Tryptamine:oxygen oxidoreductase(deaminating)(flavin-containing), EC 1.4.3.4
   H2O + O2 + Tryptamine => H2O2 + NH3 + Indoleacetaldehyde  (cytosol)
   Genes: CM170637_1_2053
   KEGG R02173; MetaNetX MNXR104952

2. Tyramine:oxygen oxidoreductase(deaminating)(flavin-containing), EC 1.4.3.4
   H2O + O2 + Tyramine => H2O2 + NH3 + 4-Hydroxyphenylacetaldehyde  (cytosol)
   Genes: CM170637_1_2053
   KEGG R02382; MetaNetX MNXR104996

3. Aminoacetone:oxygen oxidoreductase(deaminating)(flavin-containing), EC 1.4.3.4
   H2O + O2 + Aminoacetone => H2O2 + NH3 + 2-Oxopropanal  (cytosol)
   Genes: CM170637_1_2053
   KEGG R02529; MetaNetX MNXR95149

4. 4-[(1R)-2-Amino-1-hydroxyethyl]-1,2-benzenediol:oxygen oxidoreductase(deaminating)(flavin-containing), EC 1.4.3.4
   H2O + O2 + Arterenol => H2O2 + NH3 + 3,4-Dihydroxymandelaldehyde  (cytosol)
   Genes: CM170637_1_2053
   KEGG R02532; MetaNetX MNXR94988

5. Phenethylamine:oxygen oxidoreductase (deaminating), EC 1.4.3.4
   H2O + O2 + Phenethylamine => H2O2 + NH3 + alpha-Tolualdehyde  (cytosol)
   Genes: CM170637_1_2053
   KEGG R02613; MetaNetX MNXR102461

6. 5-Hydroxytryptamine:oxygen oxidoreductase(deaminating)(flavin-containing), EC 1.4.3.4
   H2O + O2 + Serotonin => H2O2 + NH3 + 5-Hydroxyindoleacetaldehyde  (cytosol)
   Genes: CM170637_1_2053
   KEGG R02908; MetaNetX MNXR95082

7. 4-[(1R)-1-Hydroxy-2-(methylamino)ethyl]-1,2-benzenediol:oxygen oxidoreductase(deaminating)(flavin-containing), EC 1.4.3.4
   H2O + O2 + L-Adrenaline => H2O2 + 3,4-Dihydroxymandelaldehyde + Methanamine  (cytosol)
   Genes: CM170637_1_2053
   KEGG R02919; MetaNetX MNXR107825

8. N-Acetylputrescine:oxygen oxidoreductase(deaminating)(flavin-containing), EC 1.4.3.4
   H2O + O2 + N-Acetylputrescine => H2O2 + NH3 + N4-Acetylaminobutanal  (cytosol)
   Genes: CM170637_1_2053
   KEGG R04025; MetaNetX MNXR95900

9. 4-(2-Aminoethyl)-1,2-benzenediol:oxygen oxidoreductase(deaminating)(flavin-containing), EC 1.4.3.4
   H2O + O2 + Dopamine => H2O2 + NH3 + Protocatechuatealdehyde  (cytosol)
   Genes: CM170637_1_2053
   KEGG R04300; MetaNetX MNXR94989

10. N-Methylhistamine:oxygen oxidoreductase (deaminating) (copper-containing), EC 1.4.3.4
   H2O + O2 + 3-Methylhistamine => H2O2 + NH3 + Methylimidazoleacetaldehyde  (cytosol)
   Genes: CM170637_1_2053
   KEGG R04674; MetaNetX MNXR109037

11. 3-Methoxytyramine:oxygen oxidoreductase (deaminating) (copper-containing), EC 1.4.3.4
   H2O + O2 + 3-Methoxytyramine => H2O2 + NH3 + 3-Methoxy-4-hydroxyphenylacetaldehyde  (cytosol)
   Genes: CM170637_1_2053
   KEGG R04890; MetaNetX MNXR94931

12. L-Normetanephrine:oxygen oxidoreductase (deaminating) (copper-containing), EC 1.4.3.4
   H2O + O2 + L-Normetanephrine => H2O2 + NH3 + 3-Methoxy-4-hydroxyphenylglycolaldehyde  (cytosol)
   Genes: CM170637_1_2053
   KEGG R04893; MetaNetX MNXR109198

13. L-Metanephrine:oxygen oxidoreductase (deaminating) (flavin-containing), EC 1.4.3.4
   H2O + O2 + L-Metanephrine => H2O2 + Methanamine + 3-Methoxy-4-hydroxyphenylglycolaldehyde  (cytosol)
   Genes: CM170637_1_2053
   KEGG R04894; MetaNetX MNXR109199

14. 3-Hydroxykynurenamine:oxygen oxidoreductase(deaminating)(flavin-containing), EC 1.4.3.4
   O2 + 3-Hydroxykynurenamine => H2O2 + NH3 + Quinoline-4,8-diol  (cytosol)
   Genes: CM170637_1_2053
   KEGG R04907; MetaNetX MNXR94907

15. 5-Hydroxykynurenamine:oxygen oxidoreductase(deaminating)(flavin-containing), EC 1.4.3.4
   O2 + 5-Hydroxykynurenamine => H2O2 + NH3 + Quinoline-4,6-diol  (cytosol)
   Genes: CM170637_1_2053

16. didemethylcitalopram:oxygen oxidoreductase(deaminating)(flavin-containing), EC 1.4.3.4
   H2O + O2 + Didemethylcitalopram => H2O2 + NH3 + Citalopram aldehyde  (cytosol)
   Genes: CM170637_1_2053
   KEGG R08348; MetaNetX MNXR97217

17. Citalopram:oxygen oxidoreductase(deaminating)(flavin-containing), EC 1.4.3.4
   H2O + O2 + Citalopram => H2O2 + Citalopram aldehyde + (CH3)2NH  (cytosol)
   Genes: CM170637_1_2053
   KEGG R08346; MetaNetX MNXR111897

18. Demethylcitalopram:oxygen oxidoreductase(deaminating)(flavin-containing), EC 1.4.3.4
   H2O + O2 + Demethylcitalopram => H2O2 + Methanamine + Citalopram aldehyde  (cytosol)
   Genes: CM170637_1_2053
   KEGG R08347; MetaNetX MNXR111898